L-tryptophan degradation X (mammalian, via tryptamine) in an organism or community that the file does not name
Subsystem of MAG1 (Sahak212/metabolic_models), a genome-scale metabolic model of an organism or community that the file does not name. It holds 43 reactions and 3 genes.

- H2O + NADP + 2,5-Dioxopentanoate <-> 2 H+ + 2-Oxoglutarate + NADPH in the cytosol. 2,5-dioxopentanoate:NADP+ 5-oxidoreductase (EC 1.2.1.3, 1.1.1.70), encoded by gnl_Prokka_MAG1_2_1930225_1931640.
- H+ + L-Tryptophan -> CO2 + Tryptamine in the cytosol. L-Tryptophan decarboxy-lyase (EC 4.1.1.28, 4.1.1.105), encoded by gnl_Prokka_MAG1_2_1614617_1613535.
- H2O + O2 + Tryptamine -> NH3 + H2O2 + Indoleacetaldehyde in the cytosol. Tryptamine:oxygen oxidoreductase(deaminating)(flavin-containing) (EC 1.4.3.4, 1.4.3.9), no gene assigned.
- H2O + NAD + Indoleacetaldehyde <-> 2 H+ + NADH + Indoleacetate in the cytosol. Indole-3-acetaldehyde:NAD+ oxidoreductase (EC 1.2.1.3, 1.1.1.70), encoded by gnl_Prokka_MAG1_2_1930225_1931640.
- NADP + Tryptophol <-> H+ + NADPH + Indoleacetaldehyde in the cytosol. indole-3-ethanol:NADP+ oxidoreductase (EC 1.1.1.2), encoded by gnl_Prokka_MAG1_2_1454243_1453176.
- H2O + NAD + Acetaldehyde -> 2 H+ + NADH + Acetate in the cytosol. Acetaldehyde:NAD+ oxidoreductase (EC 1.2.1.3, 1.1.1.70), encoded by gnl_Prokka_MAG1_2_1930225_1931640.
- 2 H+ + NADH + beta-Alanine <-> H2O + NAD + 3-Aminopropanal in the cytosol. 3-aminopropanal:NAD+ oxidoreductase (EC 1.2.1.3, 1.1.1.70), encoded by gnl_Prokka_MAG1_2_1930225_1931640.
- H2O + NAD + D-Glyceraldehyde -> 2 H+ + NADH + Glycerate in the cytosol. D-Glyceraldehyde:NAD+ oxidoreductase (EC 1.2.1.3, 1.1.1.70), encoded by gnl_Prokka_MAG1_2_1930225_1931640.
- H2O + NADP + 4-Aminobutanal -> 2 H+ + NADPH + GABA in the cytosol. 4-Aminobutyraldehyde:NAD+ oxidoreductase (EC 1.2.1.3, 1.1.1.70), encoded by gnl_Prokka_MAG1_2_1930225_1931640.
- H2O + O2 + Tyramine -> NH3 + H2O2 + 4-Hydroxyphenylacetaldehyde in the cytosol. Tyramine:oxygen oxidoreductase(deaminating)(flavin-containing) (EC 1.4.3.4, 1.4.3.9), no gene assigned.
- H2O + O2 + Aminoacetone -> NH3 + 2-Oxopropanal + H2O2 in the cytosol. Aminoacetone:oxygen oxidoreductase(deaminating)(flavin-containing) (EC 1.4.3.4, 1.4.3.9), no gene assigned.
- H2O + O2 + Arterenol -> NH3 + H2O2 + 3,4-Dihydroxymandelaldehyde in the cytosol. 4-[(1R)-2-Amino-1-hydroxyethyl]-1,2-benzenediol:oxygen oxidoreductase(deaminating)(flavin-containing) (EC 1.4.3.4, 1.4.3.9), no gene assigned.
- H2O + NAD + 3,4-Dihydroxymandelaldehyde <-> 2 H+ + NADH + Dihydroxymandelic acid in the cytosol. 3,4-Dihydroxymandelaldehyde:NAD+ oxidoreductase (EC 1.2.1.3, 1.1.1.70), encoded by gnl_Prokka_MAG1_2_1930225_1931640.
- H2O + NAD + 4-Aminobutanal -> 2 H+ + NADH + GABA in the cytosol. 4-aminobutanal:NAD+ 1-oxidoreductase (EC 1.2.1.3, 1.1.1.70), encoded by gnl_Prokka_MAG1_2_1930225_1931640.
- H2O + O2 + Phenethylamine -> NH3 + H2O2 + alpha-Tolualdehyde in the cytosol. Phenethylamine:oxygen oxidoreductase (deaminating) (EC 1.4.3.4, 1.4.3.9), no gene assigned.
- H2O + O2 + Serotonin -> NH3 + H2O2 + 5-Hydroxyindoleacetaldehyde in the cytosol. 5-Hydroxytryptamine:oxygen oxidoreductase(deaminating)(flavin-containing) (EC 1.4.3.4, 1.4.3.9), no gene assigned.
- H2O + NAD + 5-Hydroxyindoleacetaldehyde <-> 2 H+ + NADH + 5-Hydroxyindoleacetate in the cytosol. 5-Hydroxyindoleacetaldehyde:NAD+ oxidoreductase (EC 1.2.1.3, 1.1.1.70), encoded by gnl_Prokka_MAG1_2_1930225_1931640.
- H2O + O2 + L-Adrenaline -> H2O2 + 3,4-Dihydroxymandelaldehyde + Methanamine in the cytosol. 4-[(1R)-1-Hydroxy-2-(methylamino)ethyl]-1,2-benzenediol:oxygen oxidoreductase(deaminating)(flavin-containing) (EC 1.4.3.4, 1.4.3.9), no gene assigned.
- H2O + NAD + 2-Propyn-1-al <-> 2 H+ + NADH + Propynoate in the cytosol. 2-Propyn-1-al:NAD+ oxidoreductase (EC 1.2.1.3, 1.1.1.70), encoded by gnl_Prokka_MAG1_2_1930225_1931640.
- 2 H2O + NAD + Glucurone -> 3 H+ + NADH + D-Glucarate in the cytosol. D-Glucuronolactone:NAD+ oxidoreductase (EC 1.2.1.3, 1.1.1.70), encoded by gnl_Prokka_MAG1_2_1930225_1931640.
- H2O + NAD + 4-Trimethylammoniobutanal <-> 2 H+ + NADH + gamma-butyrobetaine in the cytosol. 4-Trimethylammoniobutanal:NAD+ 1-oxidoreductase (EC 1.2.1.3, 1.1.1.70), encoded by gnl_Prokka_MAG1_2_1930225_1931640.
- H2O + NAD + 3-Oxo-2-methylpropanoate <-> 2 H+ + NADH + Methylmalonate in the cytosol. (S)-Methylmalonate semialdehyde:NAD+ oxidoreductase (EC 1.2.1.3, 1.1.1.70), encoded by gnl_Prokka_MAG1_2_1930225_1931640.
- H2O + O2 + N-Acetylputrescine -> NH3 + H2O2 + N4-Acetylaminobutanal in the cytosol. N-Acetylputrescine:oxygen oxidoreductase(deaminating)(flavin-containing) (EC 1.4.3.4, 1.4.3.9), no gene assigned.
- H2O + NAD + N4-Acetylaminobutanal <-> 2 H+ + NADH + 4-Acetamidobutanoate in the cytosol. N4-Acetylaminobutanal:NAD+ oxidoreductase (EC 1.2.1.3, 1.1.1.70), encoded by gnl_Prokka_MAG1_2_1930225_1931640.
- H2O + NAD + Imidazole acetaldehyde <-> 2 H+ + NADH + 4-Imidazoleacetate in the cytosol. Imidazole acetaldehyde:NAD+ oxidoreductase (EC 1.2.1.3, 1.1.1.70), encoded by gnl_Prokka_MAG1_2_1930225_1931640.
- H2O + O2 + Dopamine -> NH3 + H2O2 + Protocatechuatealdehyde in the cytosol. 4-(2-Aminoethyl)-1,2-benzenediol:oxygen oxidoreductase(deaminating)(flavin-containing) (EC 1.4.3.4, 1.4.3.9), no gene assigned.
- H2O + NAD + Protocatechuatealdehyde <-> 2 H+ + NADH + Homoprotocatechuate in the cytosol. 3,4-Dihydroxyphenylacetaldehyde:NAD+ oxidoreductase (EC 1.2.1.3, 1.1.1.70), encoded by gnl_Prokka_MAG1_2_1930225_1931640.
- H2O + NAD + 3alpha,7alpha-Dihydroxy-5beta-cholestan-26-al <-> 2 H+ + NADH + 3alpha,7alpha-Dihydroxy-5beta-cholestanate in the cytosol. 3alpha,7alpha-Dihydroxy-5beta-cholestan-26-al:NAD+ oxidoreductase (EC 1.2.1.3, 1.1.1.70), encoded by gnl_Prokka_MAG1_2_1930225_1931640.
- H2O + O2 + 3-Methylhistamine -> NH3 + H2O2 + Methylimidazoleacetaldehyde in the cytosol. N-Methylhistamine:oxygen oxidoreductase (deaminating) (copper-containing) (EC 1.4.3.4, 1.4.3.9), no gene assigned.
- H2O + O2 + 3-Methoxytyramine -> NH3 + H2O2 + 3-Methoxy-4-hydroxyphenylacetaldehyde in the cytosol. 3-Methoxytyramine:oxygen oxidoreductase (deaminating) (copper-containing) (EC 1.4.3.4, 1.4.3.9), no gene assigned.
- H2O + O2 + L-Normetanephrine -> NH3 + H2O2 + 3-Methoxy-4-hydroxyphenylglycolaldehyde in the cytosol. L-Normetanephrine:oxygen oxidoreductase (deaminating) (copper-containing) (EC 1.4.3.4, 1.4.3.9), no gene assigned.
- H2O + NAD + 3-Methoxy-4-hydroxyphenylglycolaldehyde <-> 2 H+ + NADH + Vanillylmandelic acid in the cytosol. 3-Methoxy-4-hydroxyphenylglycolaldehyde:NAD+ oxidoreductase (EC 1.2.1.3, 1.1.1.70), encoded by gnl_Prokka_MAG1_2_1930225_1931640.
- H2O + O2 + L-Metanephrine -> H2O2 + Methanamine + 3-Methoxy-4-hydroxyphenylglycolaldehyde in the cytosol. L-Metanephrine:oxygen oxidoreductase (deaminating) (flavin-containing) (EC 1.4.3.4, 1.4.3.9), no gene assigned.
- O2 + 3-Hydroxykynurenamine -> NH3 + H2O2 + Quinoline-4,8-diol in the cytosol. 3-Hydroxykynurenamine:oxygen oxidoreductase(deaminating)(flavin-containing) (EC 1.4.3.4, 1.4.3.9), no gene assigned.
- O2 + 5-Hydroxykynurenamine -> NH3 + H2O2 + Quinoline-4,6-diol in the cytosol. 5-Hydroxykynurenamine:oxygen oxidoreductase(deaminating)(flavin-containing) (EC 1.4.3.4, 1.4.3.9), no gene assigned.
- H2O + NAD + 2-Chloroethanal <-> 2 H+ + NADH + Chloroacetic acid in the cytosol. Chloroacetaldehyde:NAD+ oxidoreductase (EC 1.2.1.3, 1.1.1.70), encoded by gnl_Prokka_MAG1_2_1930225_1931640.
- H2O + NAD + Perillaldehyde <-> 2 H+ + NADH + Perillic acid in the cytosol. Aldehyde:NAD+ oxidoreductase (EC 1.2.1.3, 1.1.1.70), encoded by gnl_Prokka_MAG1_2_1930225_1931640.
- H2O + NAD + octanal <-> 2 H+ + NADH + octanoate in the cytosol. 1-octanal dehydrogenase (NAD+) (EC 1.2.1.3, 1.1.1.70), encoded by gnl_Prokka_MAG1_2_1930225_1931640.
- H2O + NAD + 1-Octanal <-> 2 H+ + NADH + octanoate in the cytosol. fatty aldehyde dehydrogenase (EC 1.2.1.3, 1.1.1.70), encoded by gnl_Prokka_MAG1_2_1930225_1931640.
- H2O + O2 + Didemethylcitalopram -> NH3 + H2O2 + Citalopram aldehyde in the cytosol. didemethylcitalopram:oxygen oxidoreductase(deaminating)(flavin-containing) (EC 1.4.3.4, 1.4.3.9), no gene assigned.
- H2O + O2 + Citalopram -> H2O2 + Citalopram aldehyde + (CH3)2NH in the cytosol. Citalopram:oxygen oxidoreductase(deaminating)(flavin-containing) (EC 1.4.3.4, 1.4.3.9), no gene assigned.
- H2O + O2 + Demethylcitalopram -> H2O2 + Methanamine + Citalopram aldehyde in the cytosol. Demethylcitalopram:oxygen oxidoreductase(deaminating)(flavin-containing) (EC 1.4.3.4, 1.4.3.9), no gene assigned.
- H2O + NAD + 3-Butyn-1-al <-> 2 H+ + NADH + 3-Butynoate in the cytosol. 3-Butyn-1-al:NAD+ oxidoreductase (EC 1.2.1.3, 1.1.1.70), encoded by gnl_Prokka_MAG1_2_1930225_1931640.